KBase model GCF_000010785.1: beta-Alanine metabolism
Organism: Hydrogenobacter thermophilus TK-6
3 reactions and 3 genes.
The model file names no subsystems; reactions are grouped by the subsystem or pathway that their identifiers have in BiGG, VMH, KEGG or MetaCyc, so a group may be only a fragment of its pathway.

1. L-aspartate 1-carboxy-lyase (beta-alanine-forming) (rxn00346_c0), EC 4.1.1.11, 4.1.1.15
   L-Aspartate + H+ -> CO2 + beta-Alanine  (cytosol)
   Genes: HTH_RS03355

2. 3-aminopropanal:NAD+ oxidoreductase (rxn00653_c0), EC 1.2.1.-, 1.2.1.19, 1.2.1.3
   NADH + 2 H+ + beta-Alanine <-> H2O + NAD + 3-Aminopropanal  (cytosol)
   Genes: HTH_RS03970

3. (R)-Pantoate:beta-alanine ligase (AMP-forming) (rxn01791_c0), EC 6.3.2.1
   ATP + beta-Alanine + Pantoate -> PPi + AMP + 2 H+ + PAN  (cytosol)
   Genes: HTH_RS03245